De Novo Triacylglycerol Biosynthesis TG(i-24:0/i-19:0/8:0) (PW151681)

Organism: Mus musculus
Category: Metabolic
Propagated by homology from PW044092

Reactions among these elements
1. Dihydroxyacetone phosphate + NADH => Glycerol 3-phosphate + NAD; catalyst: Glycerol-3-phosphate dehydrogenase [NAD(+)], cytoplasmic (Gpd1)
2. Isotetracosanoyl-CoA + Glycerol 3-phosphate => Coenzyme A + LysoPA(i-24:0/0:0); catalyst: Glycerol-3-phosphate acyltransferase (Gpam)
3. LysoPA(i-24:0/0:0) + Isononadecanoyl-CoA => Coenzyme A + PA(i-24:0/i-19:0); catalyst: 1-Acyl-sn-glycerol-3-phosphate acyltransferase
4. PA(i-24:0/i-19:0) + Water => DG(i-24:0/i-19:0/0:0) + Phosphate; catalyst: Phosphatidate phosphatase
5. DG(i-24:0/i-19:0/0:0) + Octanoyl-CoA => TG(i-24:0/i-19:0/8:0) + Coenzyme A; catalyst: Diacylglycerol O-acyltransferase

Proteins
Glycerol-3-phosphate dehydrogenase [NAD(+)], cytoplasmic (Gpd1, P13707)

Metabolites
Coenzyme A; DG(i-24:0/i-19:0/0:0); Dihydroxyacetone phosphate; Glycerol 3-phosphate; Hydrogen Ion; Isononadecanoyl-CoA; Isotetracosanoyl-CoA; LysoPA(i-24:0/0:0); NAD; NADH; Octanoyl-CoA; PA(i-24:0/i-19:0); Phosphate; TG(i-24:0/i-19:0/8:0); Water

Summary
A triglyceride (TG, triacylglycerol, TAG, or triacylglyceride) is an ester derived from glycerol and three fatty acids. Triglycerides are the main constituents of body fat in humans and other animals, as well as vegetable fat. They are also present in the blood to enable the bidirectional transference of adipose fat and blood glucose from the liver, and are a major component of human skin oils. (Wikipedia) De novo biosynthesis of triglycerides is also known as the phosphatidic acid pathway, and it is mainly associated with the liver and adipose tissue. All membrane-localized enzymes are coloured dark green in the image. First, dihydroxyacetone phosphate (or glycerone phosphate) from glycolysis is used by the cytosolic enzyme glycerol-3-phosphate dehydrogenase [NAD(+)] to synthesize sn-glycerol 3-phosphate. Second, the mitochondrial outer membrane enzyme glycerol-3-phosphate acyltransferase esterifies an acyl-group to the sn-1 position of sn-glycerol 3-phosphate to form 1-acyl-sn-glycerol 3-phosphate (lysophosphatidic acid or LPA). The next three steps are localized to the endoplasmic reticulum membrane. The enzyme 1-acyl-sn-glycerol-3-phosphate acyltransferase converts LPA into phosphatidic acid (1,2-diacyl-sn-glycerol 3-phosphate) by esterifying an acyl-group to the sn-2 position of the glycerol backbone. Next, magnesium-dependent phosphatidate phosphatase catalyzes the conversion of phosphatidic acid into diacylglycerol. Last, the enzyme diacylglycerol O-acyltransferase synthesizes triacylglycerol from diacylglycerol and a fatty acyl-CoA.